One subsystem of SRR9206027.asm1 (Gibbons-Lab/2021_microbiome_course_data), a genome-scale metabolic model of an organism or community that the file does not name: 17 reactions and 14 genes.
The model file names no subsystems; reactions are grouped by the subsystem or pathway that their identifiers have in BiGG, VMH, KEGG or MetaCyc, so a group may be only a fragment of its pathway.

reaction | equation | compartment | EC | gene rule | PMID
Tetrahydrodipicolinate acetyltransferase | Acetyl-CoA + H2O + 2,3,4,5-Tetrahydrodipicolinate <-> N Acetyl L 2 amino 6 oxopimelate + CoA | cytosol | 2.3.1.-, 2.3.1.89 | k141_161_46 or k141_37_18 | -
Acetyl L L diaminopimelate aminotransferase | N Acetyl L 2 amino 6 oxopimelate + L-Glutamate -> N6 Acetyl LL 2 6 diaminopimelate + 2-Oxoglutarate | cytosol | - | k141_113_25 | -
N6 acetyl LL 2 6 diaminoheptanedioate amidohydrolase | N6 Acetyl LL 2 6 diaminopimelate + H2O <-> LL-2,6-Diaminoheptanedioate + Acetate | cytosol | - | - | -
Histidinol phosphate transaminase | L-Glutamate + 3-(Imidazol-4-yl)-2-oxopropyl phosphate <-> 2-Oxoglutarate + L-Histidinol phosphate | cytosol | 2.6.1.9 | k141_99_94 | -
Dihydroxy acid dehydratase  2 3 dihydroxy 3 methylpentanoate | (R)-2,3-Dihydroxy-3-methylpentanoate -> R 2 Oxo 3 methylpentanoate + H2O | cytosol | - | k141_25_103 | -
Isoleucine dehydrogenase | H2O + L-Isoleucine + NAD+ <-> R 2 Oxo 3 methylpentanoate + H+ + NADH + Ammonium | cytosol | 1.4.1.20, 1.4.1.9 | - | -
Imidazole glycerol 3 phosphate synthase | L-Glutamine + 5-[(5-phospho-1-deoxyribulos-1-ylamino)methylideneamino]-1-(5-phosphoribosyl)imidazole-4-carboxamide -> 5-Amino-1-(5-Phospho-D-ribosyl)imidazole-4-carboxamide + D-erythro-1-(Imidazol-4-yl)glycerol 3-phosphate + L-Glutamate + H+ | cytosol | 2.4.2.-, 4.1.3.- | k141_101_52 or (k141_101_50 and k141_101_52) | -
Imidazoleglycerol phosphate dehydratase | D-erythro-1-(Imidazol-4-yl)glycerol 3-phosphate -> H2O + 3-(Imidazol-4-yl)-2-oxopropyl phosphate | cytosol | 4.2.1.19 | k141_99_95 | -
Imidazolonepropionase | 4-Imidazolone-5-propanoate + H2O -> N-Formimidoyl-L-glutamate | cytosol | 3.5.2.7 | k141_165_25 | -
L methionine S oxide reductase  trdrd | L Methionine S oxide + Reduced thioredoxin -> H2O + L-Methionine + Oxidized thioredoxin | cytosol | 1.8.4.13, 1.8.4.14 | k141_96_82 | -
L methionine R oxide  H2O2 | Hydrogen peroxide + L-Methionine -> H2O + L methionine R oxide | cytosol | - | k141_96_82 | -
L methionine R oxide reductase  trdrd | L methionine R oxide + Reduced thioredoxin -> H2O + L-Methionine + Oxidized thioredoxin | cytosol | - | k141_96_82 | -
Phosphoribosyl AMP cyclohydrolase | H2O + 1-(5-Phosphoribosyl)-AMP -> 1-(5-Phosphoribosyl)-5-[(5-phosphoribosylamino)methylideneamino]imidazole-4-carboxamide | cytosol | 3.5.4.19 | k141_101_53 | -
5 deoxyribos 5 ylhomocysteinase | H2O + S-Ribosyl-L-homocysteine -> L-Homocysteine + D-Ribose | cytosol | 4.4.1.21 | - | -
O succinylhomoserine lyase  methanethiol | Methanethiol + O-Succinyl-L-homoserine -> H+ + L-Methionine + Succinate | cytosol | 4.2.99.9 | k141_10_2 | -
Tryptophanase  L cysteine | L-Cysteine + H2O -> Hydrogen sulfide + Ammonium + Pyruvate | cytosol | 4.4.1.1, 4.4.1.28, 4.4.1.8 | k141_39_250 | -
2 keto 4 methylthiobutyrate transamination | 2-keto-4-methylthiobutyrate + L-Aspartate -> L-Methionine + Oxaloacetate | cytosol | - | k141_66_58 | -

Genes: k141_161_46, k141_37_18, k141_113_25, k141_25_103, k141_99_94, k141_101_52, k141_101_50, k141_99_95, k141_165_25, k141_96_82, k141_101_53, k141_10_2, k141_39_250, k141_66_58

Subsystem: Amino acids and related molecules